Lactobacillus crispatus strain UMNLC24 (Tjmoutinho/Lactobacillus): Exchange and demand reactions
Organism: Lactobacillus crispatus
92 reactions.

Boundary reactions, extracellular, both ways: H+; L-methionine R-oxide; Pb; Glycine; L-alanylglycine; ala-L-Thr-L; ala-L-glu-L; Salicin; Cd2+; GLUM; D-Fructose; Glycerol-3-phosphate; H2O; Cu2+; D-Mannitol; Cys-Gly; Maltose; Glycerol; Gly-Met; Phosphate; L-Methionine; Zn2+; ala-L-asp-L; Sucrose; Dulcose; Gly-Phe; D-Serine; L-Glutamate; GABA; L-Serine; D-Methionine; N-Acetyl-D-glucosamine; Gly-Cys; Ursin; XAN; Gly-Gln; Riboflavin; Amylotriose; Sorbitol; D-Alanine; Mg; L-Malate; Na+; D-Mannose; Gly-Tyr; fe3; Co2+; L-Methionine S-oxide; 2-Oxoglutarate; Hg2+; Ala-Leu; gly-asp-L; D-Glucose; TRHL; HYXN; gly-pro-L; Maltohexaose; Gly-Leu; O2; gly-glu-L; Ala-Gln; Uracil; L-Glutamine; met-L-ala-L; gly-asn-L; K+; Ala-His; Thiamin; CELB; CO2; Folate; NADP; Ca2+; L-Isoleucine; L-Tryptophan; ocdca; Sulfate; L-Lysine; Menaquinone 7; Cobinamide; CoA; Spermidine; Guanosine; Cl-; Putrescine; Dephospho-CoA; Mn2+; meso-2,6-Diaminopimelate; Heme; L-Valine; L-Arginine.

Boundary reactions, cytosol, both ways: Biomass.